Croceibacter_0 (cgj-tang/MAMBO_MCMC_run), a genome-scale metabolic model of an organism or community that the file does not name: subsystems with one or two reactions
The model file names no subsystems; reactions are grouped by the subsystem or pathway that their identifiers have in BiGG, VMH, KEGG or MetaCyc, so a group may be only a fragment of its pathway.

Synthesis and degradation of ketone bodies
- HMG-CoA <-> Acetyl-CoA + Acetoacetate in the cytosol_0. (S)-3-Hydroxy-3-methylglutaryl-CoA acetoacetate-lyase (EC 4.1.3.4), encoded by kb|g.381.peg.447.
- Succinyl-CoA + Acetoacetate <-> Succinate + Acetoacetyl-CoA in the cytosol_0. Succinyl-CoA:3-oxo-acid CoA-transferase (EC 2.8.3.5), encoded by (kb|g.381.peg.2132) or (kb|g.381.peg.2090).

Valine, leucine and isoleucine biosynthesis
- H2O + NAD + L-Isoleucine <-> NADH + NH3 + H+ + 3MOP in the cytosol_0. L-Isoleucine:NAD+ oxidoreductase(deaminating) (EC 1.4.1.9), encoded by kb|g.381.peg.1716.
- H+ + 2-isopropyl-3-oxosuccinate -> CO2 + 4MOP in the cytosol_0. 2-Oxo-4-methyl-3-carboxypentanoate decarboxylation, encoded by unknown gene.

superoxide radicals degradation
- 2 O2- -> O2 + H2O2 in the cytosol_0. Superoxide:superoxide oxidoreductase (EC 1.15.1.1), encoded by (kb|g.381.peg.2174) or (kb|g.381.peg.1559).

Aminobenzoate degradation
- H2O + 4-Nitrophenyl phosphate -> Phosphate + H+ + PNP in the cytosol_0. 4-Nitrophenyl phosphate phosphohydrolase (EC 3.1.3.1, 3.1.3.2, 3.1.3.41), encoded by kb|g.381.peg.750.

superpathway of chorismate metabolism
- H+ + 1-4-Dihydroxy-2-naphthoate + Farnesylfarnesylgeraniol -> CO2 + PPi + 2-Demethylmenaquinol 8 in the cytosol_0. 1,4-dihydroxy-2-naphthoate octaprenyltransferase (EC 2.5.1.74), encoded by kb|g.381.peg.1092.
- H2O + GTP -> Formate + H+ + 7,8-Dihydroneopterin 3'-triphosphate in the cytosol_0. GTP 7,8-8,9-dihydrolase (EC 3.5.4.16), encoded by (kb|g.381.peg.809) or (kb|g.381.peg.783).

D-Alanine metabolism
- L-Alanine <-> D-Alanine in the cytosol_0. L-Alanine racemase (EC 5.1.1.1), encoded by kb|g.381.peg.2425.
- ATP + 2 D-Alanine -> ADP + Phosphate + H+ + Ala-Ala in the cytosol_0. D-AlanineD-Alanine ligase (ADP-forming) (EC 6.3.2.4), encoded by kb|g.381.peg.382.

Tyrosine metabolism
- H2O + NAD + 5-Carboxymethyl-2-hydroxymuconic semialdehyde -> NADH + 2 H+ + 5-Carboxymethyl-2-hydroxymuconate in the cytosol_0. 5-carboxymethyl-2-hydroxymuconic-semialdehyde:NAD+ oxidoreductase (EC 1.1.1.312, 1.2.1.45, 1.2.1.60), encoded by kb|g.381.peg.974.

beta-Alanine metabolism
- L-Aspartate + H+ -> CO2 + beta-Alanine in the cytosol_0. L-Aspartate 1-carboxy-lyase (EC 4.1.1.11, 4.1.1.15), encoded by kb|g.381.peg.1800.
- ATP + beta-Alanine + Pantoate -> PPi + AMP + PAN in the cytosol_0. Pantoate beta alanine ligase AMP forming (EC 6.3.2.1), encoded by kb|g.381.peg.1177.

Glycerolipid metabolism
- NAD + Glycerol <-> NADH + H+ + D-Glyceraldehyde in the cytosol_0. Glycerol:NAD+ oxidoreductase (EC 1.1.1.-, 1.1.1.1, 1.1.1.21), encoded by kb|g.381.peg.1576.

Butanoate metabolism
- ATP + CoA + H+ + Acetoacetate -> PPi + AMP + Acetoacetyl-CoA in the cytosol_0. Acetoacetate:CoA ligase (AMP-forming) (EC 6.2.1.16), encoded by (kb|g.381.peg.83) and unknown gene.

ophiobolin F biosynthesis
- Isopentenyldiphosphate + Geranylgeranyl diphosphate <-> PPi + pendp in the cytosol_0. GGTT (EC 2.5.1.81), encoded by kb|g.381.peg.35.

Biosynthesis of siderophore group nonribosomal peptides
- H2O + Isochorismate -> Pyruvate + 2,3-Dihydroxy-2,3-dihydrobenzoate in the cytosol_0. Isochorismate pyruvate-hydrolase (EC 3.3.2.1), encoded by kb|g.381.peg.1532.

Glutathione metabolism
- H2O + GSH <-> L-Glutamate + Cys-Gly in the cytosol_0. glutathione hydralase (periplasmic) (EC 2.3.2.2, 3.4.19.13), encoded by kb|g.381.peg.217.
- H2O + Cys-Gly <-> Glycine + L-Cysteine in the cytosol_0. membrane alanyl aminopeptidase (EC 3.4.11.1, 3.4.11.2, 3.4.11.23), encoded by (kb|g.381.peg.1351) or (kb|g.381.peg.2652) or (kb|g.381.peg.2652) or (kb|g.381.peg.1121).

superpathway of (Kdo)2-lipid A biosynthesis
- D-Arabinose5-phosphate <-> D-Ribulose5-phosphate in the cytosol_0. D-Arabinose-5-phosphate ketol-isomerase (EC 5.3.1.13), encoded by kb|g.381.peg.1769.

Carbon fixation in photosynthetic organisms
- D-fructose-6-phosphate + Glyceraldehyde3-phosphate <-> D-Xylulose5-phosphate + D-Erythrose4-phosphate in the cytosol_0. D-Fructose 6-phosphate:D-glyceraldehyde-3-phosphate glycolaldehyde (EC 2.2.1.1), encoded by kb|g.381.peg.181.
- Sedoheptulose 1,7-bisphosphate <-> Glycerone-phosphate + D-Erythrose4-phosphate in the cytosol_0. Sedoheptulose 1,7-bisphosphate D-glyceraldehyde-3-phosphate-lyase (EC 4.1.2.-, 4.1.2.13), encoded by kb|g.381.peg.1125.

Sulfur metabolism
- 3-phosphoadenylylsulfate + trdrd -> Adenosine 3-5-bisphosphate + Sulfite + trdox in the cytosol_0. adenosine 3',5'-bisphosphate,sulfite:oxidized-thioredoxin oxidoreductase (EC 1.8.4.8), encoded by (kb|g.381.peg.927) and unknown gene.

ATP biosynthesis
- ADP [cytosol_0] + Phosphate [cytosol_0] + 4 H+ [extracellular_0] <-> H2O [cytosol_0] + ATP [cytosol_0] + 3 H+ [cytosol_0]. ATP synthase (four protons for one ATP) (EC 3.6.3.14, 7.1.2.2), encoded by (kb|g.381.peg.2470) and (kb|g.381.peg.2439) and (kb|g.381.peg.2697) and (kb|g.381.peg.2052) and (kb|g.381.peg.1362) and (kb|g.381.peg.2289) and (kb|g.381.peg.2181) and (kb|g.381.peg.2231) and (kb|g.381.peg.1160).

sedoheptulose bisphosphate bypass
- ATP + Sedoheptulose7-phosphate <-> ADP + Sedoheptulose 1,7-bisphosphate in the cytosol_0. ATP:Sedoheptulose 7-phosphate 1-phosphotransferase (EC 2.7.1.11), encoded by kb|g.381.peg.799.

Galactose metabolism
- ATP + D-Tagatose 6-phosphate <-> ADP + D-Tagatose 1,6-biphosphate in the cytosol_0. ATP:D-tagatose-6-phosphate 1-phosphotransferase (EC 2.7.1.11, 2.7.1.144, 2.7.1.56), encoded by kb|g.381.peg.799.
- UDP-glucose <-> UDP-galactose in the cytosol_0. UDPglucose 4-epimerase (EC 5.1.3.2), encoded by kb|g.381.peg.2371.

long-chain fatty acid activation
- ATP + CoA + H+ + ocdca -> PPi + AMP + strcoa in the cytosol_0. fatty-acid--CoA ligase (octadecanoate) (EC 6.2.1.3), encoded by kb|g.381.peg.83.
- ATP + CoA + H+ + Myristic acid -> PPi + AMP + Myristoyl-CoA in the cytosol_0. fatty-acid--CoA ligase (tetradecanoate) (EC 6.2.1.3), encoded by kb|g.381.peg.83.

aerobic respiration I (cytochrome c)
- NADH + H+ + Ubiquinone-8 -> NAD + Ubiquinol-8 in the cytosol_0. NADH dehydrogenase (ubiquinone-8 ) (EC 1.6.5.2, 1.6.5.3, 1.6.5.9), encoded by kb|g.381.peg.223.
- Succinate + Ubiquinone-8 <-> Fumarate + Ubiquinol-8 in the cytosol_0. succinate dehydrogenase (irreversible) (EC 1.3.5.1, 1.3.99.1), encoded by ((kb|g.381.peg.2689) and (kb|g.381.peg.2107)) or (kb|g.381.peg.2107).

Cyanoamino acid metabolism
- L-Glutamate + L-3-Cyanoalanine <-> H2O + gamma-Glutamyl-beta-cyanoalanine in the cytosol_0. (5-Glutamyl)-peptide:amino-acid 5-glutamyltransferase (EC 2.3.2.2), encoded by kb|g.381.peg.217.

Pentose and glucuronate interconversions
- UTP + Glucose-1-phosphate -> PPi + UDP-glucose in the cytosol_0. UTP:alpha-D-glucose-1-phosphate uridylyltransferase (EC 2.7.7.9), encoded by unknown gene.
- H2O + 2 NAD + UDP-glucose <-> 2 NADH + 3 H+ + UDPglucuronate in the cytosol_0. UDPglucose:NAD+ oxidoreductase (EC 1.1.1.22), encoded by (kb|g.381.peg.1679) or (kb|g.381.peg.1657).

L-lysine biosynthesis I
- Pyruvate + L-Aspartate4-semialdehyde -> 2 H2O + H+ + Dihydrodipicolinate in the cytosol_0. L-Aspartate-4-semialdehyde hydro-lyase (adding pyruvate and (EC 4.2.1.52), encoded by kb|g.381.peg.842.

superpathway of histidine, purine, and pyrimidine biosynthesis
- S-Dihydroorotate + Ubiquinone-8 -> Orotate + Ubiquinol-8 in the cytosol_0. dihydoorotic acid dehydrogenase (quinone8) (EC 1.3.3.1, 1.3.5.2), encoded by kb|g.381.peg.483.

Benzoate degradation
- NADP + (S)-3-Hydroxybutyryl-CoA <-> NADPH + H+ + Acetoacetyl-CoA in the cytosol_0. (S)-3-Hydroxybutanoyl-CoA:NADP+ oxidoreductase (EC 1.1.1.157), encoded by kb|g.381.peg.1435.

1,3-propanediol biosynthesis (engineered)
- D-Glucose [extracellular_0] + H+ [extracellular_0] <-> D-Glucose [cytosol_0] + H+ [cytosol_0]. D-glucose transport in via proton symport, encoded by kb|g.381.peg.775.

rubber biosynthesis
- Isopentenyldiphosphate + Farnesyldiphosphate -> PPi + trans,trans,cis-Geranylgeranyl diphosphate in the cytosol_0. Farnesyl diphosphate:Isopentenyl diphosphate farnesyl transferase (EC 2.5.1.-), encoded by kb|g.381.peg.2598.

Carbon fixation pathways in prokaryotes
- Fumarate + FADH2 -> FAD + Succinate in the cytosol_0. Succinate:(acceptor) oxidoreductase (EC 1.3.99.1), encoded by (kb|g.381.peg.2689) and unknown gene and (kb|g.381.peg.2107).

(aminomethyl)phosphonate degradation
- H2O + PPi -> 2 Phosphate + 2 H+ in the cytosol_0. Pyrophosphate phosphohydrolase (EC 3.6.1.1), encoded by (kb|g.381.peg.177) or (kb|g.381.peg.1456).

aminopropanol phosphate biosynthesis II
- H+ + L-2-Amino-acetoacetate -> CO2 + Aminoacetone in the cytosol_0. L-2-amino-3-oxobutanoate decarboxylation (spontaneous), encoded by unknown gene.

Tropane, piperidine and pyridine alkaloid biosynthesis
- 2-Aminoadipate 6-semialdehyde -> H2O + H+ + delta1-Piperideine-6-L-carboxylate in the cytosol_0. 2-Aminoadipate 6-semialdehyde (EC 1.4.1.18), encoded by unknown gene.

superpathway of phospholipid biosynthesis I (bacteria)
- Glycerol-3-phosphate + strcoa -> CoA + 1-octadecanoyl-sn-glycerol 3-phosphate in the cytosol_0. stearoyl-glycerol-3-phosphate O-acyltransferase (EC 2.3.1.15), encoded by unknown gene.

Lipid A-core biosynthesis (E. coli K-12)
- kdo2-lipid a + ADP-L-glycero-D-manno-heptose -> ADP + heptosyl-kdo2-lipidA in the cytosol_0. heptosyltransferase I (LPS core synthesis) (EC 2.4.-.-), encoded by unknown gene.
- ADP-L-glycero-D-manno-heptose + heptosyl-kdo2-lipidA -> ADP + heptosyl-heptosyl-kdo2-lipidA in the cytosol_0. heptosyltransferase II (LPS core synthesis) (EC 2.-.-.-), encoded by unknown gene.